Monobactam biosynthesis - Salmonella enterica subsp. enterica serovar Pullorum
KEGG pathway seep00261
Organism: Salmonella enterica subsp. enterica serovar Pullorum (Prokaryotes > Bacteria > Enterobacteria > Salmonella)
Projected from a reference pathway through KEGG orthologs, so not all of it need apply to this organism.
Class: Metabolism > Biosynthesis of other secondary metabolites

Reactions:
L-Aspartate => 4-Phospho-L-aspartate. ATP + L-Aspartate <=> ADP + 4-Phospho-L-aspartate (R00480, EC 2.7.2.4). Catalysed by aspartate kinase: I137_20150; bifunctional aspartokinase / homoserine dehydrogenase 1: thrA (I137_00005); bifunctional aspartokinase / homoserine dehydrogenase 2: metL (I137_17115).
Sulfate => Adenylyl sulfate. ATP + Sulfate <=> Diphosphate + Adenylyl sulfate (R00529, EC 2.7.7.4). Catalysed by sulfate adenylyltransferase subunit 1: cysN (I137_13970).
Pyruvate + L-Aspartate 4-semialdehyde => (2S,4S)-4-Hydroxy-2,3,4,5-tetrahydrodipicolinate. L-Aspartate 4-semialdehyde + Pyruvate <=> (2S,4S)-4-Hydroxy-2,3,4,5-tetrahydrodipicolinate + H2O (R10147, EC 4.3.3.7). Catalysed by 4-hydroxy-tetrahydrodipicolinate synthase: I137_01765.
(2S,4S)-4-Hydroxy-2,3,4,5-tetrahydrodipicolinate => 2,3,4,5-Tetrahydrodipicolinate. 2,3,4,5-Tetrahydrodipicolinate + NAD+ + H2O <=> (2S,4S)-4-Hydroxy-2,3,4,5-tetrahydrodipicolinate + NADH + H+ (R04198, EC 1.17.1.8). Catalysed by 4-hydroxy-tetrahydrodipicolinate reductase: I137_00305.
(2S,4S)-4-Hydroxy-2,3,4,5-tetrahydrodipicolinate => 2,3,4,5-Tetrahydrodipicolinate. 2,3,4,5-Tetrahydrodipicolinate + NADP+ + H2O <=> (2S,4S)-4-Hydroxy-2,3,4,5-tetrahydrodipicolinate + NADPH + H+ (R04199, EC 1.17.1.8). Catalysed by 4-hydroxy-tetrahydrodipicolinate reductase: I137_00305.

Other genes on the map:
I137_19320: aspartate-semialdehyde dehydrogenase [K00133; EC 1.2.1.11]
